# Microbial metabolism in diverse environments - Pyricularia pennisetigena (part 2 of 2)
KEGG pathway ppei01120
Organism: Pyricularia pennisetigena (Eukaryotes > Fungi > Ascomycetes > Sordariomycetes)
Derived from the reference map by orthology, which does not show that the pathway is active here.

[Further reactions]
L-Glutamate <=> 2-Oxoglutarate. L-Glutamate + NAD+ + H2O <=> 2-Oxoglutarate + Ammonia + NADH + H+ (R00243, EC 1.4.1.2). Catalysed by glutamate dehydrogenase: PpBr36_03627.
2-Oxoglutarate <=> Succinyl-CoA. 2-Oxoglutarate + CoA + NAD+ <=> Succinyl-CoA + CO2 + NADH + H+ (R08549, EC 1.2.1.105). Catalysed by 2-oxoglutarate dehydrogenase E1 component: PpBr36_06275; 2-oxoglutarate dehydrogenase E2 component (dihydrolipoamide succinyltransferase): PpBr36_06273.
L-Glutamate <=> 4-Aminobutanoate. L-Glutamate <=> 4-Aminobutanoate + CO2 (R00261, EC 4.1.1.15). Catalysed by glutamate decarboxylase: PpBr36_04329, PpBr36_06951, PpBr36_09218.
4-Aminobutanoate <=> Succinate semialdehyde. 4-Aminobutanoate + 2-Oxoglutarate <=> Succinate semialdehyde + L-Glutamate (R01648, EC 2.6.1.19). Catalysed by 4-aminobutyrate aminotransferase / (S)-3-amino-2-methylpropionate transaminase: PpBr36_01176.
L-Glutamate <=> L-Glutamyl-tRNA(Glu). tRNA(Glu) + L-Glutamate + ATP <=> L-Glutamyl-tRNA(Glu) + Diphosphate + AMP (R05578, EC 6.1.1.17). Catalysed by glutamyl-tRNA synthetase: PpBr36_02782.
(S)-4-Amino-5-oxopentanoate <=> 5-Aminolevulinate. 5-Aminolevulinate <=> (S)-4-Amino-5-oxopentanoate (R02272, EC 5.4.3.8). Catalysed by glutamate-1-semialdehyde 2,1-aminomutase: PpBr36_02880.
5-Aminolevulinate <=> Porphobilinogen. 2 5-Aminolevulinate <=> Porphobilinogen + 2 H2O (R00036, EC 4.2.1.24). Catalysed by porphobilinogen synthase: PpBr36_07752.
Porphobilinogen <=> Hydroxymethylbilane. 4 Porphobilinogen + H2O <=> Hydroxymethylbilane + 4 Ammonia (R00084, EC 2.5.1.61). Catalysed by hydroxymethylbilane synthase: PpBr36_03226.
Hydroxymethylbilane <=> Uroporphyrinogen III. Hydroxymethylbilane <=> Uroporphyrinogen III + H2O (R03165, EC 4.2.1.75). Catalysed by uroporphyrinogen-III synthase: PpBr36_03089.
Uroporphyrinogen III <=> Precorrin 2. 2 S-Adenosyl-L-methionine + Uroporphyrinogen III <=> 2 S-Adenosyl-L-homocysteine + Precorrin 2 (R03194, EC 2.1.1.107). Catalysed by uroporphyrin-III C-methyltransferase: PpBr36_09649.
Precorrin 2 <=> Sirohydrochlorin. Precorrin 2 + NAD+ <=> Sirohydrochlorin + NADH + H+ (R03947, EC 1.3.1.76). Catalysed by precorrin-2 dehydrogenase / sirohydrochlorin ferrochelatase: PpBr36_04051.
Isocitrate <=> Glyoxylate. Isocitrate <=> Succinate + Glyoxylate (R00479, EC 4.1.3.1). Catalysed by isocitrate/methylisocitrate lyase: PpBr36_03265, PpBr36_09828.
Isocitrate <=> 2-Oxoglutarate. Isocitrate + NAD+ <=> 2-Oxoglutarate + CO2 + NADH + H+ (R00709, EC 1.1.1.41). Catalysed by isocitrate dehydrogenase (NAD+): PpBr36_01230, PpBr36_10576.
3-Phospho-D-glycerate <=> 3-Phosphonooxypyruvate. 3-Phospho-D-glycerate + NAD+ <=> 3-Phosphonooxypyruvate + NADH + H+ (R01513, EC 1.1.1.95). Catalysed by D-3-phosphoglycerate dehydrogenase / 2-oxoglutarate reductase: PpBr36_01849, PpBr36_07398.
D-Fructose 6-phosphate <=> D-Erythrose 4-phosphate. D-Fructose 6-phosphate + Orthophosphate <=> Acetyl phosphate + D-Erythrose 4-phosphate + H2O (R00761, EC 4.1.2.22). Catalysed by xylulose-5-phosphate/fructose-6-phosphate phosphoketolase: PpBr36_02238.
D-Ribose 5-phosphate <=> 5-Phospho-alpha-D-ribose 1-diphosphate. ATP + D-Ribose 5-phosphate <=> AMP + 5-Phospho-alpha-D-ribose 1-diphosphate (R01049, EC 2.7.6.1). Catalysed by ribose-phosphate pyrophosphokinase: PpBr36_01355, PpBr36_01781, PpBr36_07168.
L-Pipecolate <=> (S)-2,3,4,5-Tetrahydropyridine-2-carboxylate. L-Pipecolate + Oxygen <=> (S)-2,3,4,5-Tetrahydropyridine-2-carboxylate + Hydrogen peroxide (R02204, EC 1.5.3.7). Catalysed by sarcosine oxidase / L-pipecolate oxidase: PpBr36_00554.
Hydrogen sulfide + O-Acetyl-L-serine <=> Acetate + L-Cysteine. O-Acetyl-L-serine + Hydrogen sulfide <=> L-Cysteine + Acetate (R00897, EC 2.5.1.47). Catalysed by cysteine synthase: PpBr36_05720, PpBr36_06057; O-acetylhomoserine/O-acetylserine sulfhydrylase: PpBr36_01832.
L-Serine <=> 5,10-Methylenetetrahydromethanopterin. L-Serine + 5,6,7,8-Tetrahydromethanopterin <=> 5,10-Methylenetetrahydromethanopterin + Glycine + H2O (R09099, EC 2.1.2.1). Catalysed by glycine hydroxymethyltransferase: PpBr36_05422, PpBr36_08219.
2-Phospho-D-glycerate <=> 3-Phospho-D-glycerate (R01518, EC 5.4.2.12). Catalysed by 2,3-bisphosphoglycerate-independent phosphoglycerate mutase: PpBr36_08237.
alpha-D-Glucose 6-phosphate <=> beta-D-Fructose 6-phosphate (R02740, EC 5.3.1.9). Catalysed by glucose-6-phosphate isomerase: PpBr36_06084.
Phenylacetic acid <=> 2-Hydroxyphenylacetate. Phenylacetic acid + [Reduced NADPH---hemoprotein reductase] + Oxygen <=> 2-Hydroxyphenylacetate + [Oxidized NADPH---hemoprotein reductase] + H2O (R05487, EC 1.14.14.54). Catalysed by phenylacetate 2-hydroxylase: PpBr36_05425.
Homogentisate <=> 4-Maleylacetoacetate. Homogentisate + Oxygen <=> 4-Maleylacetoacetate (R02519, EC 1.13.11.5). Catalysed by homogentisate 1,2-dioxygenase: PpBr36_08738, PpBr36_10021.
2,5-Dihydroxybenzoate <=> Maleylpyruvate. 2,5-Dihydroxybenzoate + Oxygen <=> Maleylpyruvate (R02656, EC 1.13.11.4). Catalysed by gentisate 1,2-dioxygenase: PpBr36_00004, PpBr36_04859.
3-Fumarylpyruvate <=> Fumarate + Pyruvate. 3-Fumarylpyruvate + H2O <=> Fumarate + Pyruvate (R01085, EC 3.7.1.5). Catalysed by acylpyruvate hydrolase: PpBr36_08614.
Benzoate <=> 4-Hydroxybenzoate. Benzoate + [Reduced NADPH---hemoprotein reductase] + Oxygen <=> 4-Hydroxybenzoate + [Oxidized NADPH---hemoprotein reductase] + H2O (R01295, EC 1.14.14.92). Catalysed by benzoate 4-monooxygenase: PpBr36_03941.
Formate <=> CO2. Formate + NAD+ <=> H+ + CO2 + NADH (R00519, EC 1.17.1.9). Catalysed by formate dehydrogenase: PpBr36_04514.
2,3-Dihydroxybenzoate <=> Catechol. 2,3-Dihydroxybenzoate <=> Catechol + CO2 (R00821, EC 4.1.1.46). Catalysed by 2,3-dihydroxybenzoate decarboxylase: PpBr36_04276.
S-(Hydroxymethyl)glutathione <=> S-Formylglutathione. S-(Hydroxymethyl)glutathione + NAD+ <=> S-Formylglutathione + NADH + H+ (R06983, EC 1.1.1.284). Catalysed by S-(hydroxymethyl)glutathione dehydrogenase / alcohol dehydrogenase: PpBr36_02838.
S-Formylglutathione <=> Formate. S-Formylglutathione + H2O <=> Formate + Glutathione (R00527, EC 3.1.2.12). Catalysed by S-formylglutathione hydrolase: PpBr36_03699.
5-Methyltetrahydrofolate <=> 5,10-Methylenetetrahydrofolate. 5-Methyltetrahydrofolate + NADP+ <=> 5,10-Methylenetetrahydrofolate + NADPH + H+ (R01224, EC 1.5.1.53). Catalysed by methylenetetrahydrofolate reductase (NADPH): PpBr36_01245, PpBr36_01602.
D-Gluconic acid <=> 6-Phospho-D-gluconate. ATP + D-Gluconic acid <=> ADP + 6-Phospho-D-gluconate (R01737, EC 2.7.1.12). Catalysed by gluconokinase: PpBr36_00234.
L-Aspartate 4-semialdehyde <=> (2S,4S)-4-Hydroxy-2,3,4,5-tetrahydrodipicolinate. L-Aspartate 4-semialdehyde + Pyruvate <=> (2S,4S)-4-Hydroxy-2,3,4,5-tetrahydrodipicolinate + H2O (R10147, EC 4.3.3.7). Catalysed by 4-hydroxy-tetrahydrodipicolinate synthase: PpBr36_06903.
Xanthine <=> Urate. Xanthine + NAD+ + H2O <=> Urate + NADH + H+ (R02103, EC 1.17.1.4). Catalysed by xanthine dehydrogenase/oxidase: PpBr36_06397.
Urate <=> 5-Hydroxyisourate. Urate + Oxygen + H2O <=> 5-Hydroxyisourate + Hydrogen peroxide (R02106, EC 1.7.3.3). Catalysed by urate oxidase: PpBr36_03665.
5-Hydroxyisourate <=> 5-Hydroxy-2-oxo-4-ureido-2,5-dihydro-1H-imidazole-5-carboxylate. 5-Hydroxyisourate + H2O <=> 5-Hydroxy-2-oxo-4-ureido-2,5-dihydro-1H-imidazole-5-carboxylate (R06601, EC 3.5.2.17). Catalysed by 5-hydroxyisourate hydrolase: PpBr36_03121.
(S)-Allantoin <=> Allantoate. (S)-Allantoin + H2O <=> Allantoate (R02425, EC 3.5.2.5). Catalysed by allantoinase: PpBr36_04817.
Urea <=> HCO3- + Ammonia. Urea + 2 H2O <=> HCO3- + 2 Ammonia (R13420, EC 3.5.1.5). Catalysed by urease: PpBr36_00834.
Ammonia <=> L-Glutamine. ATP + L-Glutamate + Ammonia <=> ADP + Orthophosphate + L-Glutamine (R00253, EC 6.3.1.2). Catalysed by glutamine synthetase: PpBr36_04899, PpBr36_07362, PpBr36_09885.
1,3,7-Trimethyluric acid <=> 3,6,8-Trimethylallantoin. 1,3,7-Trimethyluric acid + Oxygen + 2 H2O <=> 3,6,8-Trimethylallantoin + CO2 + Hydrogen peroxide (R07981, EC 1.7.3.3). Catalysed by urate oxidase: PpBr36_03665.
Acrylic acid <=> Acrylamide. Acrylic acid + Ammonia <=> Acrylamide + H2O (R05551, EC 3.5.1.4). Catalysed by amidase: PpBr36_04892, PpBr36_05470, PpBr36_06629, PpBr36_10482.
Sulfate <=> Adenylyl sulfate. ADP + Sulfate <=> Orthophosphate + Adenylyl sulfate (R00530, EC 2.7.7.5). Catalysed by sulfate adenylyltransferase (ADP) / ATP adenylyltransferase: PpBr36_08893.
3'-Phosphoadenylyl sulfate <=> Adenylyl sulfate. 3'-Phosphoadenylyl sulfate + H2O <=> Adenylyl sulfate + Orthophosphate (R00508, EC 3.1.3.7). Catalysed by 3'(2'), 5'-bisphosphate nucleotidase: PpBr36_04759.
Sulfite <=> Sulfate. Sulfite + Oxygen + H2O <=> Sulfate + Hydrogen peroxide (R00533, EC 1.8.3.1). Catalysed by sulfite oxidase: PpBr36_02820, PpBr36_10894.
O-Succinyl-L-homoserine + Hydrogen sulfide <=> L-Homocysteine + Succinate (R01288, EC 2.5.1.48). Catalysed by cystathionine gamma-synthase: PpBr36_06722, PpBr36_07631, PpBr36_10098.
Hydrogen sulfide <=> S-Sulfanylglutathione. Hydrogen sulfide + Glutathione + Quinone <=> S-Sulfanylglutathione + Hydroquinone (R11929, EC 1.8.5.8). Catalysed by eukaryotic sulfide quinone oxidoreductase: PpBr36_06762.
Methanol <=> Formaldehyde. Methanol + Oxygen <=> Formaldehyde + Hydrogen peroxide (R00608, EC 1.1.3.13). Catalysed by alcohol oxidase: PpBr36_02177, PpBr36_10517.
Thiosulfate <=> Sulfite. Thiosulfate + Cyanide ion <=> Sulfite + Thiocyanate (R01931, EC 2.8.1.1). Catalysed by thiosulfate/3-mercaptopyruvate sulfurtransferase: PpBr36_04567.
D-Glucose 1-phosphate <=> UDP-glucose. UTP + D-Glucose 1-phosphate <=> Diphosphate + UDP-glucose (R00289, EC 2.7.7.9). Catalysed by UTP--glucose-1-phosphate uridylyltransferase: PpBr36_01149.
O-Phospho-L-serine <=> L-Serine. O-Phospho-L-serine + H2O <=> L-Serine + Orthophosphate (R00582, EC 3.1.3.3). Catalysed by phosphoserine phosphatase: PpBr36_05661.
(R)-Lactate <=> Pyruvate. (R)-Lactate + NAD+ <=> Pyruvate + NADH + H+ (R00704, EC 1.1.1.28). Catalysed by D-lactate dehydrogenase: PpBr36_04957.
Ethanol <=> Acetaldehyde. Ethanol + NADP+ <=> Acetaldehyde + NADPH + H+ (R00746, EC 1.1.1.2). Catalysed by alcohol dehydrogenase (NADP+): PpBr36_06083, PpBr36_08910, PpBr36_08917.
Ethanol <=> Acetaldehyde. Ethanol + NAD+ <=> Acetaldehyde + NADH + H+ (R00754, EC 1.1.1.1). Catalysed by S-(hydroxymethyl)glutathione dehydrogenase / alcohol dehydrogenase: PpBr36_02838; alcohol dehydrogenase, propanol-preferring: PpBr36_04117, PpBr36_04344, PpBr36_09105.
D-Fructose 1-phosphate <=> Glycerone phosphate. D-Fructose 1-phosphate <=> Glycerone phosphate + D-Glyceraldehyde (R02568, EC 4.1.2.13). Catalysed by fructose-bisphosphate aldolase, class II: PpBr36_03877, PpBr36_08920, PpBr36_09503.
alpha-D-Glucose <=> beta-D-Glucose (R01602, EC 5.1.3.3). Catalysed by aldose 1-epimerase: PpBr36_04187, PpBr36_04315, PpBr36_06378.
D-Glucono-1,5-lactone <=> D-Gluconic acid. D-Glucono-1,5-lactone + H2O <=> D-Gluconic acid (R01519, EC 3.1.1.17). Catalysed by gluconolactonase: PpBr36_02812, PpBr36_03970.
beta-D-Glucose <=> beta-D-Glucose 6-phosphate. ATP + beta-D-Glucose <=> ADP + beta-D-Glucose 6-phosphate (R01600, EC 2.7.1.1). Catalysed by hexokinase: PpBr36_07628, PpBr36_08534, PpBr36_09448.
alpha-D-Glucose <=> alpha-D-Glucose 6-phosphate. ATP + alpha-D-Glucose <=> ADP + alpha-D-Glucose 6-phosphate (R01786, EC 2.7.1.1). Catalysed by hexokinase: PpBr36_07628, PpBr36_08534, PpBr36_09448.
D-Glucose 1-phosphate <=> alpha-D-Glucose 6-phosphate (R00959, EC 5.4.2.2). Catalysed by phosphoglucomutase: PpBr36_05335.
Benzoyl phosphate <=> Benzoate. Benzoyl phosphate + H2O <=> Benzoate + Orthophosphate (R01421, EC 3.6.1.7). Catalysed by acylphosphatase: PpBr36_00410.
Pyridoxine <=> Pyridoxal. Pyridoxine + NADP+ <=> Pyridoxal + NADPH + H+ (R01708, EC 1.1.1.65). Catalysed by pyridoxine 4-dehydrogenase: PpBr36_08769.
Pyridoxamine <=> Pyridoxal. Pyridoxamine + H2O + Oxygen <=> Pyridoxal + Ammonia + Hydrogen peroxide (R01710, EC 1.4.3.5). Catalysed by pyridoxamine 5'-phosphate oxidase: PpBr36_01051, PpBr36_02913.
Pyridoxine <=> Pyridoxal. Pyridoxine + Oxygen <=> Pyridoxal + Hydrogen peroxide (R01711, EC 1.4.3.5). Catalysed by pyridoxamine 5'-phosphate oxidase: PpBr36_01051, PpBr36_02913.
L-Homoserine <=> O-Phospho-L-homoserine. ATP + L-Homoserine <=> ADP + O-Phospho-L-homoserine (R01771, EC 2.7.1.39). Catalysed by homoserine kinase: PpBr36_03105.
O-Phospho-L-homoserine <=> L-Threonine. O-Phospho-L-homoserine + H2O <=> L-Threonine + Orthophosphate (R01466, EC 4.2.3.1). Catalysed by threonine synthase: PpBr36_00599, PpBr36_04353.
L-Homoserine <=> L-Aspartate 4-semialdehyde. L-Homoserine + NAD+ <=> L-Aspartate 4-semialdehyde + NADH + H+ (R01773, EC 1.1.1.3). Catalysed by homoserine dehydrogenase: PpBr36_08119.
L-Homoserine <=> L-Aspartate 4-semialdehyde. L-Homoserine + NADP+ <=> L-Aspartate 4-semialdehyde + NADPH + H+ (R01775, EC 1.1.1.3). Catalysed by homoserine dehydrogenase: PpBr36_08119.
L-Homoserine <=> O-Succinyl-L-homoserine. Succinyl-CoA + L-Homoserine <=> CoA + O-Succinyl-L-homoserine (R01777, EC 2.3.1.46). Catalysed by homoserine O-acetyltransferase/O-succinyltransferase: PpBr36_00982.
Pectin <=> Pectate. Pectin + n H2O <=> n Methanol + Pectate (R02362, EC 3.1.1.11). Catalysed by pectinesterase: PpBr36_08539.
Pectate <=> Digalacturonate. Pectate + H2O <=> Digalacturonate + Pectate (R02360, EC 3.2.1.15). Catalysed by polygalacturonase: PpBr36_00615.
Digalacturonate <=> D-Galacturonate. Digalacturonate + H2O <=> 2 D-Galacturonate (R07413, EC 3.2.1.67). Catalysed by galacturan 1,4-alpha-galacturonidase: PpBr36_04986, PpBr36_09535.
Pectate <=> 4-(4-Deoxy-alpha-D-gluc-4-enuronosyl)-D-galacturonate. Pectate <=> 4-(4-Deoxy-alpha-D-gluc-4-enuronosyl)-D-galacturonate + Pectate (R02361, EC 4.2.2.2). Catalysed by pectate lyase: PpBr36_02472, PpBr36_04794; pectate lyase: PpBr36_02697.
(S)-Lactate <=> Pyruvate. (S)-Lactate + NAD+ <=> Pyruvate + NADH + H+ (R00703, EC 1.1.1.27). Catalysed by L-lactate dehydrogenase: PpBr36_00067.
L-Rhamnofuranose <=> L-Rhamnono-1,4-lactone. L-Rhamnofuranose + NAD+ <=> L-Rhamnono-1,4-lactone + NADH + H+ (R03942, EC 1.1.1.173). Catalysed by L-rhamnose 1-dehydrogenase: PpBr36_02105.
L-Rhamnono-1,4-lactone <=> L-Rhamnonate. L-Rhamnono-1,4-lactone + H2O <=> L-Rhamnonate (R03772, EC 3.1.1.65). Catalysed by L-rhamnono-1,4-lactonase: PpBr36_01639.
L-Rhamnonate <=> 2-Dehydro-3-deoxy-L-rhamnonate. L-Rhamnonate <=> 2-Dehydro-3-deoxy-L-rhamnonate + H2O (R03774, EC 4.2.1.90). Catalysed by L-rhamnonate dehydratase: PpBr36_02106.
2-Dehydro-3-deoxy-L-rhamnonate <=> (S)-Lactaldehyde. 2-Dehydro-3-deoxy-L-rhamnonate <=> (S)-Lactaldehyde + Pyruvate (R02261, EC 4.1.2.53). Catalysed by 2-keto-3-deoxy-L-rhamnonate aldolase: PpBr36_08183.
3-Hydroxyphenylacetate <=> Homogentisate. 3-Hydroxyphenylacetate + Oxygen + NADPH + H+ <=> Homogentisate + NADP+ + H2O (R02517, EC 1.14.13.63). Catalysed by 3-hydroxyphenylacetate 6-hydroxylase: PpBr36_06495.
epsilon-Caprolactone <=> 6-Hydroxyhexanoic acid. epsilon-Caprolactone + H2O <=> 6-Hydroxyhexanoic acid (R03751, EC 3.1.1.17). Catalysed by gluconolactonase: PpBr36_02812, PpBr36_03970.
6-Hydroxyhexanoic acid <=> Adipate semialdehyde. 6-Hydroxyhexanoic acid + NADP+ <=> Adipate semialdehyde + NADPH + H+ (R05231, EC 1.1.1.2). Catalysed by alcohol dehydrogenase (NADP+): PpBr36_06083, PpBr36_08910, PpBr36_08917.
D-Allose 6-phosphate <=> D-Allulose 6-phosphate (R09030, EC 5.3.1.6). Catalysed by ribose 5-phosphate isomerase B: PpBr36_03875.
3-Hydroxy-3-(4-methylpent-3-en-1-yl)glutaryl-CoA <=> 7-Methyl-3-oxo-6-octenoyl-CoA. 3-Hydroxy-3-(4-methylpent-3-en-1-yl)glutaryl-CoA <=> 7-Methyl-3-oxo-6-octenoyl-CoA + Acetate (R08090, EC 4.1.3.4). Catalysed by hydroxymethylglutaryl-CoA lyase: PpBr36_07508.
O-Phospho-L-serine <=> 3-Phosphonooxypyruvate. O-Phospho-L-serine + 2-Oxoglutarate <=> 3-Phosphonooxypyruvate + L-Glutamate (R04173, EC 2.6.1.52). Catalysed by phosphoserine aminotransferase: PpBr36_04538.
Parathion <=> Paraoxon. Parathion + [Reduced NADPH---hemoprotein reductase] + Oxygen <=> Paraoxon + [Oxidized NADPH---hemoprotein reductase] + Sulfur + H2O (R05259, EC 1.14.14.1). Catalysed by cytochrome P450 / NADPH-cytochrome P450 reductase: PpBr36_03914, PpBr36_04873, PpBr36_04898, PpBr36_07877.
Chloroacetaldehyde <=> Chloroacetic acid. Chloroacetaldehyde + NAD+ + H2O <=> Chloroacetic acid + NADH + H+ (R05286, EC 1.2.1.3). Catalysed by aldehyde dehydrogenase (NAD+): PpBr36_03388, PpBr36_04368, PpBr36_06149, PpBr36_08425.
trans-3-Chloro-2-propene-1-ol <=> trans-3-Chloroallyl aldehyde. trans-3-Chloro-2-propene-1-ol + NAD+ <=> trans-3-Chloroallyl aldehyde + NADH + H+ (R05233, EC 1.1.1.1). Catalysed by S-(hydroxymethyl)glutathione dehydrogenase / alcohol dehydrogenase: PpBr36_02838; alcohol dehydrogenase, propanol-preferring: PpBr36_04117, PpBr36_04344, PpBr36_09105.
trans-3-Chloroallyl aldehyde <=> trans-3-Chloroacrylic acid. trans-3-Chloroallyl aldehyde + H2O <=> trans-3-Chloroacrylic acid + 2 H+ (R05237, EC 1.2.1.3). Catalysed by aldehyde dehydrogenase (NAD+): PpBr36_03388, PpBr36_04368, PpBr36_06149, PpBr36_08425.
cis-3-Chloro-2-propene-1-ol <=> cis-3-Chloroallyl aldehyde. cis-3-Chloro-2-propene-1-ol + NAD+ <=> cis-3-Chloroallyl aldehyde + NADH + H+ (R05234, EC 1.1.1.1). Catalysed by S-(hydroxymethyl)glutathione dehydrogenase / alcohol dehydrogenase: PpBr36_02838; alcohol dehydrogenase, propanol-preferring: PpBr36_04117, PpBr36_04344, PpBr36_09105.
cis-3-Chloroallyl aldehyde <=> cis-3-Chloroacrylic acid. cis-3-Chloroallyl aldehyde + H2O <=> cis-3-Chloroacrylic acid + 2 H+ (R05238, EC 1.2.1.3). Catalysed by aldehyde dehydrogenase (NAD+): PpBr36_03388, PpBr36_04368, PpBr36_06149, PpBr36_08425.
Urea-1-carboxylate <=> CO2. Urea-1-carboxylate + H2O <=> 2 CO2 + 2 Ammonia (R00005, EC 3.5.1.54). Catalysed by urea carboxylase / allophanate hydrolase: PpBr36_00195.
1-Hydroxymethylnaphthalene <=> 1-Naphthaldehyde. 1-Hydroxymethylnaphthalene + NAD+ <=> 1-Naphthaldehyde + NADH + H+ (R06917, EC 1.1.1.1). Catalysed by S-(hydroxymethyl)glutathione dehydrogenase / alcohol dehydrogenase: PpBr36_02838; alcohol dehydrogenase, propanol-preferring: PpBr36_04117, PpBr36_04344, PpBr36_09105.
(2-Naphthyl)methanol <=> 2-Naphthaldehyde. (2-Naphthyl)methanol + NAD+ <=> 2-Naphthaldehyde + NADH + H+ (R06927, EC 1.1.1.1). Catalysed by S-(hydroxymethyl)glutathione dehydrogenase / alcohol dehydrogenase: PpBr36_02838; alcohol dehydrogenase, propanol-preferring: PpBr36_04117, PpBr36_04344, PpBr36_09105.
2-Phenylacetamide <=> Phenylacetic acid. 2-Phenylacetamide + H2O <=> Phenylacetic acid + Ammonia (R02540, EC 3.5.1.4). Catalysed by amidase: PpBr36_04892, PpBr36_05470, PpBr36_06629, PpBr36_10482.
Phenylacetonitrile <=> Phenylacetic acid. Phenylacetonitrile + 2 H2O <=> Phenylacetic acid + Ammonia (R07855, EC 3.5.5.1). Catalysed by nitrilase: PpBr36_06421.
Benzonitrile <=> Benzoate. Benzonitrile + 2 H2O <=> Benzoate + Ammonia (R05591, EC 3.5.5.1). Catalysed by nitrilase: PpBr36_06421.
Benzamide <=> Benzoate. Benzamide + H2O <=> Benzoate + Ammonia (R05590, EC 3.5.1.4). Catalysed by amidase: PpBr36_04892, PpBr36_05470, PpBr36_06629, PpBr36_10482.
L-Rhamnose <=> L-Rhamnono-1,4-lactone. L-Rhamnose + NADP+ <=> L-Rhamnono-1,4-lactone + NADPH + H+ (R10788, EC 1.1.1.377, 1.1.1.378). Catalysed by L-rhamnose 1-dehydrogenase: PpBr36_02105.
L-Rhamnose <=> L-Rhamnono-1,4-lactone. L-Rhamnose + NAD+ <=> L-Rhamnono-1,4-lactone + NADH + H+ (R10995, EC 1.1.1.378). Catalysed by L-rhamnose 1-dehydrogenase: PpBr36_02105.

[Other genes on the map]
PpBr36_03138: hypothetical protein [K01796; EC 5.1.99.4]

[Modules complete in this genome]
Formaldehyde assimilation, xylulose monophosphate pathway (M00344)
Pentose phosphate pathway (Pentose phosphate cycle) (M00004)
Pentose phosphate pathway, oxidative phase, glucose-6P => ribulose-5P (M00006)
Pentose phosphate pathway, non-oxidative phase, fructose-6P => ribose-5P (M00007)
Assimilatory nitrate reduction, nitrate => ammonia (M00531)
